376_genome (pavan-kumar-s/community_modelling): guanosine ribonucleotides de novo biosynthesis
Organism: an organism or community that the file does not name
19 reactions and 4 genes.

1. ATP:2'-deoxy-5-hydroxymethylcytidine-5'-diphosphate phosphotransferase, EC 2.7.4.6
   ATP + 2'-Deoxy-5-hydroxymethylcytidine-5'-diphosphate <-> ADP + 2'-Deoxy-5-hydroxymethylcytidine-5'-triphosphate  (cytosol)
   Genes: NODE_10_151721_151263
   KEGG R00139; MetaNetX MNXR106405

2. ATP:UDP phosphotransferase, EC 2.7.4.6
   ATP + UDP <-> ADP + UTP  (cytosol)
   Genes: NODE_10_151721_151263
   KEGG R00156; MetaNetX MNXR101935

3. ATP:GDP phosphotransferase, EC 2.7.4.6
   ATP + GDP <-> ADP + GTP  (cytosol)
   Genes: NODE_10_151721_151263
   KEGG R00330; MetaNetX MNXR96119

4. ATP:nucleoside-diphosphate phosphotransferase, EC 2.7.4.6
   ATP + NDP <-> ADP + NTP  (cytosol)
   Genes: NODE_10_151721_151263
   KEGG R00331; MetaNetX MNXR106478

5. ATP:CDP phosphotransferase, EC 2.7.4.6
   ATP + CDP <-> ADP + CTP  (cytosol)
   Genes: NODE_10_151721_151263
   KEGG R00570; MetaNetX MNXR101936

6. ATP:IDP phosphotransferase, EC 2.7.4.6
   ATP + IDP <-> ADP + ITP  (cytosol)
   Genes: NODE_10_151721_151263
   KEGG R00722; MetaNetX MNXR101941

7. IMP:NAD+ oxidoreductase, EC 1.1.1.205, 1.2.1.14
   H2O + NAD + IMP <-> H+ + NADH + XMP  (cytosol)
   Genes: NODE_12_34582_33116
   KEGG R01130; MetaNetX MNXR100830

8. Xanthosine-5'-phosphate:ammonia ligase (AMP-forming), EC 6.3.5.2, 6.3.4.1
   ATP + NH3 + XMP -> 3 H+ + AMP + PPi + GMP  (cytosol)
   Genes: NODE_2_860432_858912
   KEGG R01230; MetaNetX MNXR100383

9. ATP:GMP phosphotransferase, EC 2.7.4.8
   H+ + ATP + GMP <-> ADP + GDP  (cytosol)
   Genes: NODE_7_37715_37164
   KEGG R00332; MetaNetX MNXR100144

10. Xanthosine-5'-phosphate:L-glutamine amido-ligase (AMP-forming), EC 6.3.5.2, 6.3.4.1
   H2O + ATP + L-Glutamine + XMP -> 3 H+ + L-Glutamate + AMP + PPi + GMP  (cytosol)
   Genes: NODE_2_860432_858912
   KEGG R01231; MetaNetX MNXR100384

11. ATP:dADP phosphotransferase, EC 2.7.4.6
   ATP + dADP <-> ADP + dATP  (cytosol)
   Genes: NODE_10_151721_151263
   KEGG R01137; MetaNetX MNXR101940

12. ATP:(d)GMP phosphotransferase, EC 2.7.4.8
   H+ + ATP + dGMP <-> ADP + dGDP  (cytosol)
   Genes: NODE_7_37715_37164
   KEGG R02090; MetaNetX MNXR97320

13. ATP:dGDP phosphotransferase, EC 2.7.4.6
   ATP + dGDP <-> ADP + dGTP  (cytosol)
   Genes: NODE_10_151721_151263
   KEGG R01857; MetaNetX MNXR96118

14. ATP:dTDP phosphotransferase, EC 2.7.4.6
   ATP + dTDP <-> ADP + TTP  (cytosol)
   Genes: NODE_10_151721_151263
   KEGG R02093; MetaNetX MNXR101937

15. ATP:dCDP phosphotransferase, EC 2.7.4.6
   ATP + dCDP <-> ADP + dCTP  (cytosol)
   Genes: NODE_10_151721_151263
   KEGG R02326; MetaNetX MNXR101939

16. ATP:dUDP phosphotransferase, EC 2.7.4.6
   ATP + dUDP <-> ADP + dUTP  (cytosol)
   Genes: NODE_10_151721_151263
   KEGG R02331; MetaNetX MNXR101938

17. ATP:dIDP phosphotransferase, EC 2.7.4.6
   ATP + dIDP <-> ADP + dITP  (cytosol)
   Genes: NODE_10_151721_151263
   KEGG R03530; MetaNetX MNXR101934

18. 6-thioinosine 5'-monophosphate:NAD+ oxidoreductase, EC 1.1.1.205, 1.2.1.14
   H2O + NAD + 6-Thioinosine 5'-monophosphate <-> H+ + NADH + 6-Thioxanthine 5'-monophosphate  (cytosol)
   Genes: NODE_12_34582_33116
   KEGG R08240; MetaNetX MNXR95106

19. 6-thioxanthine 5'-monophosphate:L-glutamine amido-ligase (AMP-forming), EC 6.3.5.2, 6.3.4.1
   H2O + ATP + L-Glutamine + 6-Thioxanthine 5'-monophosphate -> 3 H+ + L-Glutamate + AMP + PPi + 6-Thioguanosine monophosphate  (cytosol)
   Genes: NODE_2_860432_858912
   KEGG R08244; MetaNetX MNXR95107